Carnitine shuttle (cytosolic) in Homo sapiens
Subsystem of Recon4_OVCA (SysBioChalmers/EnzymeConstrained_humanModels), a genome-scale metabolic model of Homo sapiens. It holds 55 reactions and 3 genes.

1. HMR_2591, EC 2.3.1.21
   CoA + O-acetylcarnitine ⇌ acetyl-CoA + L-carnitine  (cytosol)
   Genes: CPT1A or CPT1C or CPT1B

2. HMR_0159, EC 2.3.1.21
   butyryl-CoA + L-carnitine ⇌ CoA + O-butanoylcarnitine  (cytosol)
   Genes: CPT1A or CPT1C or CPT1B

3. HMR_2594, EC 2.3.1.21
   CoA + O-propanoylcarnitine ⇌ L-carnitine + propanoyl-CoA  (cytosol)
   Genes: CPT1A or CPT1C or CPT1B

4. HMR_2599, EC 2.3.1.21
   CoA + malonyl-carnitin ⇌ L-carnitine + malonyl-CoA  (cytosol)
   Genes: CPT1A or CPT1C or CPT1B

5. Carnitine O-Palmitoyltransferase (HMR_2602), EC 2.3.1.21
   CoA + dodecanoylcarnitine ⇌ lauroyl-CoA + L-carnitine  (cytosol)
   Genes: CPT1A or CPT1C or CPT1B

6. HMR_2605, EC 2.3.1.21
   CoA + tridecanoylcarnitine ⇌ L-carnitine + tridecanoyl-CoA  (cytosol)
   Genes: CPT1A or CPT1C or CPT1B

7. Carnitine O-Palmitoyltransferase (HMR_2608), EC 2.3.1.21
   CoA + tetradecanoylcarnitine ⇌ L-carnitine + myristoyl-CoA  (cytosol)
   Genes: CPT1A or CPT1C or CPT1B

8. Carnitine O-Palmitoyltransferase (HMR_2611), EC 2.3.1.21
   (9E)-tetradecenoyl-CoA + L-carnitine ⇌ CoA + tetradecenoylcarnitine(5)  (cytosol)
   Genes: CPT1A or CPT1C or CPT1B

9. HMR_2614, EC 2.3.1.21
   (7Z)-tetradecenoyl-CoA + L-carnitine ⇌ CoA + tetradecenoylcarnitine(7)  (cytosol)
   Genes: CPT1A or CPT1C or CPT1B

10. Carnitine O-Palmitoyltransferase (HMR_2620), EC 2.3.1.21
   5-tetradecenoyl-CoA + L-carnitine ⇌ CoA + tetradecenoylcarnitine(9)  (cytosol)
   Genes: CPT1A or CPT1C or CPT1B

11. HMR_2623, EC 2.3.1.21
   CoA + pentadecanoylcarnitine ⇌ L-carnitine + pentadecanoyl-CoA  (cytosol)
   Genes: CPT1A or CPT1C or CPT1B

12. HMR_2626, EC 2.3.1.21
   CoA + L-palmitoylcarnitine ⇌ L-carnitine + palmitoyl-CoA  (cytosol)
   Genes: CPT1A or CPT1C or CPT1B

13. Carnitine O-Palmitoyltransferase (HMR_2633), EC 2.3.1.21
   7-hexadecenoyl-CoA + L-carnitine ⇌ CoA + hexadecenoylcarnitine(9)  (cytosol)
   Genes: CPT1A or CPT1C or CPT1B

14. HMR_2636, EC 2.3.1.21
   CoA + palmitoleoyl-carnitine ⇌ L-carnitine + palmitoleoyl-CoA  (cytosol)
   Genes: CPT1A or CPT1C or CPT1B

15. HMR_2642, EC 2.3.1.21
   CoA + heptadecanoylcarnitine ⇌ heptadecanoyl-CoA + L-carnitine  (cytosol)
   Genes: CPT1A or CPT1C or CPT1B

16. Carnitine O-Palmitoyltransferase (HMR_2648), EC 2.3.1.21
   (10Z)-heptadecenoyl-CoA + L-carnitine ⇌ CoA + heptadecenoylcarnitine(7)  (cytosol)
   Genes: CPT1A or CPT1C or CPT1B

17. Carnitine O-Palmitoyltransferase (HMR_2651), EC 2.3.1.21
   9-heptadecenoyl-CoA + L-carnitine ⇌ CoA + heptadecenoylcarnitine(8)  (cytosol)
   Genes: CPT1A or CPT1C or CPT1B

18. HMR_2654, EC 2.3.1.21
   CoA + stearoylcarnitine ⇌ L-carnitine + stearoyl-CoA  (cytosol)
   Genes: CPT1A or CPT1C or CPT1B

19. Carnitine O-Palmitoyltransferase (HMR_2657), EC 2.3.1.21
   (13Z)-octadecenoyl-CoA + L-carnitine ⇌ CoA + octadecenoylcarnitine(5)  (cytosol)
   Genes: CPT1A or CPT1C or CPT1B

20. HMR_2660, EC 2.3.1.21
   CoA + octadecenoylcarnitine(7) ⇌ cis-vaccenoyl-CoA + L-carnitine  (cytosol)
   Genes: CPT1A or CPT1C or CPT1B

21. HMR_2663, EC 2.3.1.21
   CoA + L-oleoylcarnitine ⇌ L-carnitine + oleoyl-CoA  (cytosol)
   Genes: CPT1A or CPT1C or CPT1B

22. Carnitine O-Palmitoyltransferase (HMR_2666), EC 2.3.1.21
   (9E)-octadecenoyl-CoA + L-carnitine ⇌ (9E)-octadecenoylcarnitine + CoA  (cytosol)
   Genes: CPT1A or CPT1C or CPT1B

23. Carnitine O-Palmitoyltransferase (HMR_2669), EC 2.3.1.21
   (7Z)-octadecenoyl-CoA + L-carnitine ⇌ CoA + octadecenoylcarnitine(11)  (cytosol)
   Genes: CPT1A or CPT1C or CPT1B

24. HMR_2672, EC 2.3.1.21
   (6Z,9Z)-octadecadienoyl-CoA + L-carnitine ⇌ (6Z,9Z)-octadecadienoylcarnitine + CoA  (cytosol)
   Genes: CPT1A or CPT1C or CPT1B

25. Carnitine O-Palmitoyltransferase (HMR_2675), EC 2.3.1.21
   CoA + nonadecanoylcarnitine ⇌ L-carnitine + nonadecanoyl-CoA  (cytosol)
   Genes: CPT1A or CPT1C or CPT1B

26. HMR_2678, EC 2.3.1.21
   CoA + eicosanoylcarnitine ⇌ eicosanoyl-CoA + L-carnitine  (cytosol)
   Genes: CPT1A or CPT1C or CPT1B

27. Carnitine O-Palmitoyltransferase (HMR_2681), EC 2.3.1.21
   (13Z)-eicosenoyl-CoA + L-carnitine ⇌ CoA + eicosenoylcarnitine(7)  (cytosol)
   Genes: CPT1A or CPT1C or CPT1B

28. Carnitine O-Palmitoyltransferase (HMR_2684), EC 2.3.1.21
   (11Z)-eicosenoyl-CoA + L-carnitine ⇌ CoA + eicosenoylcarnitine(9)  (cytosol)
   Genes: CPT1A or CPT1C or CPT1B

29. Carnitine O-Palmitoyltransferase (HMR_2687), EC 2.3.1.21
   9-eicosenoyl-CoA + L-carnitine ⇌ CoA + eicosenoylcarnitine(11)  (cytosol)
   Genes: CPT1A or CPT1C or CPT1B

30. Carnitine O-Palmitoyltransferase (HMR_2690), EC 2.3.1.21
   (8Z,11Z)-eicosadienoyl-CoA + L-carnitine ⇌ (8Z,11Z)-eicosadienoylcarnitine + CoA  (cytosol)
   Genes: CPT1A or CPT1C or CPT1B

31. Carnitine O-Palmitoyltransferase (HMR_2693), EC 2.3.1.21
   (5Z,8Z,11Z)-eicosatrienoyl-CoA + L-carnitine ⇌ (5Z,8Z,11Z)-eicosatrienoylcarnitine + CoA  (cytosol)
   Genes: CPT1A or CPT1C or CPT1B

32. Carnitine O-Palmitoyltransferase (HMR_2699), EC 2.3.1.21
   CoA + heneicosanoylcarnitine ⇌ heneicosanoyl-CoA + L-carnitine  (cytosol)
   Genes: CPT1A or CPT1C or CPT1B

33. Carnitine O-Palmitoyltransferase (HMR_2702), EC 2.3.1.21
   CoA + docosanoylcarnitine ⇌ docosanoyl-CoA + L-carnitine  (cytosol)
   Genes: CPT1A or CPT1C or CPT1B

34. Carnitine O-Palmitoyltransferase (HMR_2705), EC 2.3.1.21
   (13Z)-docosenoyl-CoA + L-carnitine ⇌ CoA + docosenoylcarnitine  (cytosol)
   Genes: CPT1A or CPT1C or CPT1B

35. Carnitine O-Palmitoyltransferase (HMR_2708), EC 2.3.1.21
   (11Z)-docosenoyl-CoA + L-carnitine ⇌ CoA + docosenoylcarnitine(11)  (cytosol)
   Genes: CPT1A or CPT1C or CPT1B

36. Carnitine O-Palmitoyltransferase (HMR_2711), EC 2.3.1.21
   CoA + octadecatrienoylcarnitine ⇌ L-carnitine + linolenoyl-CoA  (cytosol)
   Genes: CPT1A or CPT1C or CPT1B

37. HMR_2714, EC 2.3.1.21
   (6Z,9Z,12Z,15Z)-octadecatetraenoyl-CoA + L-carnitine ⇌ (6Z,9Z,12Z,15Z)-octadecatetraenoylcarnitine + CoA  (cytosol)
   Genes: CPT1A or CPT1C or CPT1B

38. HMR_2717, EC 2.3.1.21
   (8Z,11Z,14Z,17Z)-eicosatetraenoyl-CoA + L-carnitine ⇌ (8Z,11Z,14Z,17Z)-eicosatetraenoylcarnitine + CoA  (cytosol)
   Genes: CPT1A or CPT1C or CPT1B

39. HMR_2720, EC 2.3.1.21
   (5Z,8Z,11Z,14Z,17Z)-eicosapentaenoyl-CoA + L-carnitine ⇌ (5Z,8Z,11Z,14Z,17Z)-eicosapentaenoylcarnitine + CoA  (cytosol)
   Genes: CPT1A or CPT1C or CPT1B

40. HMR_2726, EC 2.3.1.21
   (7Z,10Z,13Z,16Z,19Z)-docosapentaenoyl-CoA + L-carnitine ⇌ (7Z,10Z,13Z,16Z,19Z)-docosapentaenoylcarnitine + CoA  (cytosol)
   Genes: CPT1A or CPT1C or CPT1B

41. HMR_2730, EC 2.3.1.21
   (4Z,7Z,10Z,13Z,16Z,19Z)-docosahexaenoyl-CoA + L-carnitine ⇌ CoA + docosahexaenoylcarnitine  (cytosol)
   Genes: CPT1A or CPT1C or CPT1B

42. Carnitine O-Palmitoyltransferase (HMR_2733), EC 2.3.1.21
   (11Z,14Z,17Z)-eicosatrienoyl-CoA + L-carnitine ⇌ (11Z,14Z,17Z)-eicosatrienoylcarnitine + CoA  (cytosol)
   Genes: CPT1A or CPT1C or CPT1B

43. Carnitine O-Palmitoyltransferase (HMR_2736), EC 2.3.1.21
   13,16,19-docosatrienoyl-CoA + L-carnitine ⇌ 13,16,19-docosatrienoylcarnitine + CoA  (cytosol)
   Genes: CPT1A or CPT1C or CPT1B

44. Carnitine O-Palmitoyltransferase (HMR_2739), EC 2.3.1.21
   10,13,16,19-docosatetraenoyl-CoA + L-carnitine ⇌ 10,13,16,19-docosatetraenoylcarnitine + CoA  (cytosol)
   Genes: CPT1A or CPT1C or CPT1B

45. HMR_2742, EC 2.3.1.21
   CoA + linoleic-carnitine ⇌ L-carnitine + linoleoyl-CoA  (cytosol)
   Genes: CPT1A or CPT1C or CPT1B

46. HMR_2746, EC 2.3.1.21
   CoA + gamma-linolenoylcarnitine ⇌ gamma-linolenoyl-CoA + L-carnitine  (cytosol)
   Genes: CPT1A or CPT1C or CPT1B

47. HMR_2752, EC 2.3.1.21
   CoA + eicosatrienoylcarnitine ⇌ dihomo-gamma-linolenoyl-CoA + L-carnitine  (cytosol)
   Genes: CPT1A or CPT1C or CPT1B

48. HMR_2755, EC 2.3.1.21
   arachidonyl-carnitine + CoA ⇌ arachidonyl-CoA + L-carnitine  (cytosol)
   Genes: CPT1A or CPT1C or CPT1B

49. HMR_2759, EC 2.3.1.21
   (7Z,10Z,13Z,16Z)-docosatetraenoyl-CoA + L-carnitine ⇌ CoA + ocosatetraenoylcarnitine  (cytosol)
   Genes: CPT1A or CPT1C or CPT1B

50. HMR_2762, EC 2.3.1.21
   (4Z,7Z,10Z,13Z,16Z)-docosapentaenoyl-CoA + L-carnitine ⇌ (4Z,7Z,10Z,13Z,16Z)-docosapentaenoylcarnitine + CoA  (cytosol)
   Genes: CPT1A or CPT1C or CPT1B

51. Carnitine O-Palmitoyltransferase (HMR_2768), EC 2.3.1.21
   (11Z,14Z)-eicosadienoyl-CoA + L-carnitine ⇌ CoA + eicosadienoylcarnitine  (cytosol)
   Genes: CPT1A or CPT1C or CPT1B

52. Carnitine O-Palmitoyltransferase (HMR_2771), EC 2.3.1.21
   (13Z,16Z)-docosadienoyl-CoA + L-carnitine ⇌ (13Z,16Z)-docosadienoylcarnitine + CoA  (cytosol)
   Genes: CPT1A or CPT1C or CPT1B

53. Carnitine O-Palmitoyltransferase (HMR_2774), EC 2.3.1.21
   10,13,16-docosatrienoyl-CoA + L-carnitine ⇌ 10,13,16-docosatrienoylcarnitine + CoA  (cytosol)
   Genes: CPT1A or CPT1C or CPT1B

54. HMR_2877, EC 2.3.1.21
   12,15,18,21-tetracosatetraenoyl-CoA + L-carnitine ⇌ 12,15,18,21-tetracosatetraenoylcarnitine + CoA  (cytosol)
   Genes: CPT1A or CPT1C or CPT1B

55. HMR_3032, EC 2.3.1.21
   CoA + L-octanoylcarnitine ⇌ L-carnitine + octanoyl-CoA  (cytosol)
   Genes: CPT1A or CPT1C or CPT1B

Genes: CPT1A, CPT1C, CPT1B